e_coli_core_UB_50 (brsynth/AMN_refactor): Oxidative Phosphorylation
Organism: Escherichia coli str. K-12 substr. MG1655
5 reactions and 32 genes.
The model file names no subsystems; reactions are grouped by the subsystem or pathway that their identifiers have in BiGG, VMH, KEGG or MetaCyc, so a group may be only a fragment of its pathway.

1. ATP synthase (four protons for one ATP), EC 3.6.3.14
   ADP [cytosol] + 4 H+ [extracellular space] + Phosphate [cytosol] → ATP [cytosol] + H2O [cytosol] + 3 H+ [cytosol]
   Genes: (atpF and atpE and atpB and atpC and atpD and atpG and atpA and atpH) or (atpF and atpE and atpB and atpC and atpD and atpG and atpA and atpH and atpI)

2. Cytochrome oxidase bd (ubiquinol-8: 2 protons)
   2 H+ [cytosol] + 0.5 O2 [cytosol] + Ubiquinol-8 [cytosol] → H2O [cytosol] + 2 H+ [extracellular space] + Ubiquinone-8 [cytosol]
   Genes: (appC and appB) or (cydA and cydB)

3. Succinate dehydrogenase (irreversible)
   Ubiquinone-8 + Succinate → Fumarate + Ubiquinol-8  (cytosol)
   Genes: sdhC and sdhD and sdhA and sdhB

4. NAD(P) transhydrogenase, EC 1.6.1.1
   2 H+ [extracellular space] + NADH [cytosol] + NADP+ [cytosol] → 2 H+ [cytosol] + NAD+ [cytosol] + NADPH [cytosol]
   Genes: pntB and pntA

5. NADH dehydrogenase (ubiquinone-8 & 3 protons), EC 1.6.5.3
   4 H+ [cytosol] + NADH [cytosol] + Ubiquinone-8 [cytosol] → 3 H+ [extracellular space] + NAD+ [cytosol] + Ubiquinol-8 [cytosol]
   Genes: nuoN and nuoM and nuoL and nuoK and nuoJ and nuoI and nuoH and nuoG and nuoF and nuoE and nuoC and nuoB and nuoA

Genes: atpF, atpE, atpB, atpC, atpD, atpG, atpA, atpH, atpI, appC, appB, cydA, cydB, sdhC, sdhD, sdhA, sdhB, pntB, pntA, nuoN, nuoM, nuoL, nuoK, nuoJ, nuoI, nuoH, nuoG, nuoF, nuoE, nuoC, nuoB, nuoA